Nitrogen metabolism in an organism or community that the file does not name
Subsystem of SRR9220169.asm1 (Gibbons-Lab/2021_microbiome_course_data), a genome-scale metabolic model of an organism or community that the file does not name. It holds 8 reactions and 6 genes.
The model file names no subsystems; reactions are grouped by the subsystem or pathway that their identifiers have in BiGG, VMH, KEGG or MetaCyc, so a group may be only a fragment of its pathway.

1. Agmatine deaminase (AGMDA), EC 3.5.3.12
   Agmatine + H2O → N-Carbamoylputrescine + Ammonium  (cytosol)
   Genes: k141_29_232
   Rhea 18037, 18038; KEGG R01416; MetaNetX MNXR95529

2. N-carbamoylputrescine amidohydrolase (CBPAH)
   N-Carbamoylputrescine + 2 H2O + H+ → Bicarbonate + Ammonium + Putrescine  (cytosol)
   MetaNetX MNXR96483

3. Allantoinase (ALLTN), EC 3.5.2.5
   Allantoin + H2O → Allantoate + H+  (cytosol)
   Genes: k141_9_110
   Rhea 30819, 30820; MetaNetX MNXR95769

4. Carbamate kinase (CBMKr), EC 2.7.2.2
   ATP + CO2 + Ammonium ⇌ ADP + Carbamoyl phosphate + 2 H+  (cytosol)
   Genes: k141_43_50
   Rhea 10152, 10153; KEGG R00150; MetaNetX MNXR96482

5. Glutamate dehydrogenase (NAD) (GDH1), EC 1.4.1.2, 1.4.1.3, 1.4.1.4
   L-Glutamate + H2O + NAD+ ⇌ 2-Oxoglutarate + 2 H+ + NADH + Ammonia  (cytosol)
   Genes: k141_19_59
   Rhea 15133, 15134; KEGG R00243; MetaNetX MNXR100085

6. Carboxylic acid dissociation (H2CO3D)
   CO2 + H2O ⇌ Carbonic acid  (cytosol)
   Genes: k141_9_102
   MetaNetX MNXR138493

7. Nitrite Reductase (NADPH) (NTRIR2y), EC 1.7.1.4
   5 H+ + 3 NADPH + Nitrite → 2 H2O + 3 NADP+ + Ammonium  (cytosol)
   Genes: k141_9_147
   Rhea 24632, 24633; KEGG R00789; MetaNetX MNXR102063

8. Ureidoglycolate hydrolase (UGLYCH), EC 3.5.1.116, 3.5.3.19
   H2O + 2 H+ + (-)-Ureidoglycolate → CO2 + Glyoxylate + 2 Ammonium  (cytosol)
   Rhea 19809, 19810; KEGG R00469; MetaNetX MNXR105091